# Cardiolipin Biosynthesis CL(10:0/20:0/25:0/25:0) (SMP0179007)

Organism: Homo sapiens
Category: Metabolite Pathway / Metabolic

## Reactions among these elements
1. Dihydroxyacetone phosphate + NADH => Glycerol 3-phosphate + NAD; enzyme: Glycerol-3-phosphate dehydrogenase [NAD(+)], cytoplasmic (GPD1)
2. Decanoyl-CoA + Glycerol 3-phosphate => Coenzyme A + LysoPA(10:0/0:0); enzyme: Glycerol-3-phosphate acyltransferase (GPAM), glycerol-3-phosphate acyltransferase
3. LysoPA(10:0/0:0) + Eicosanoyl-CoA => Coenzyme A + PA(10:0/20:0); enzyme: 1-Acyl-sn-glycerol-3-phosphate acyltransferase epsilon

## Proteins
Glycerol-3-phosphate dehydrogenase [NAD(+)], cytoplasmic (GPD1, P21695); 1-Acyl-sn-glycerol-3-phosphate acyltransferase epsilon (AGPAT5, Q9NUQ2); Phosphatidate cytidylyltransferase 2 (CDS2, O95674); CDP-diacylglycerol--glycerol-3-phosphate 3-phosphatidyltransferase, mitochondrial (PGS1, Q32NB8); Phosphatidylglycerophosphatase and protein-tyrosine phosphatase 1 (PTPMT1, Q8WUK0); Cardiolipin synthase (CRLS1, Q9UJA2); Glycerol-3-phosphate acyltransferase

## Genes in the diagram
GPAM

## Metabolites
CDP-DG(10:0/20:0); CDP-DG(25:0/25:0); Coenzyme A; Cytidine monophosphate; Cytidine triphosphate; Decanoyl-CoA; Dihydroxyacetone phosphate; Eicosanoyl-CoA; Glycerol 3-phosphate; Hydrogen Ion; LysoPA(10:0/0:0); NAD; NADH; PA(10:0/20:0); PG(16:0/16:0); PGP(10:0/20:0); Phosphate; Pyrophosphate; Water

## Description
Cardiolipin (CL) is an important component of the inner mitochondrial membrane where it constitutes about 20% of the total lipid composition. It is essential for the optimal function of numerous enzymes that are involved in mitochondrial energy metabolism (Wikipedia). Cardiolipin biosynthesis occurs mainly in the mitochondria, but there also exists an alternative synthesis route for CDP-diacylglycerol that takes place in the endoplasmic reticulum. This second route may supplement this pathway. All membrane-localized enzymes are coloured dark green in the image. First, dihydroxyacetone phosphate (or glycerone phosphate) from glycolysis is used by the cytosolic enzyme glycerol-3-phosphate dehydrogenase [NAD(+)] to synthesize sn-glycerol 3-phosphate. Second, the mitochondrial outer membrane enzyme glycerol-3-phosphate acyltransferase esterifies an acyl-group to the sn-1 position of sn-glycerol 3-phosphate to form 1-acyl-sn-glycerol 3-phosphate (lysophosphatidic acid or LPA). Third, the enzyme 1-acyl-sn-glycerol-3-phosphate acyltransferase converts LPA into phosphatidic acid (PA or 1,2-diacyl-sn-glycerol 3-phosphate) by esterifying an acyl-group to the sn-2 position of the glycerol backbone. PA is then transferred to the inner mitochondrial membrane to continue cardiolipin synthesis. Fourth, magnesium-dependent phosphatidate cytidylyltransferase catalyzes the conversion of PA into CDP-diacylglycerol. Fifth, CDP-diacylglycerol--glycerol-3-phosphate 3-phosphatidyltransferase synthesizes phosphatidylglycerophosphate (PGP). Sixth, phosphatidylglycerophosphatase and protein-tyrosine phosphatase dephosphorylates PGP to form phosphatidylglycerol (PG). Last, cardiolipin synthase catalyzes the synthesis of cardiolipin by transferring a phosphatidyl group from a second CDP-diacylglycerol to PG. It requires a divalent metal cation cofactor.

## References
PMID 16678169, PMID 21173190, PMID 22409430, PMID 18238778, PMID 16460752, PMID 24549054, PMID 7772607, PMID 14702039, PMID 17974005